Pathway: Glyoxylate and dicarboxylate metabolism - Rhodothermus marinus SG0.5JP17-172
KEGG pathway rmg00630
Organism: Rhodothermus marinus SG0.5JP17-172 (Prokaryotes > Bacteria > Rhodothermota > Rhodothermus)
Genes are placed on KEGG's reference pathway by orthology. The organism may not use every step.
Class: Metabolism > Carbohydrate metabolism

## Glyoxylate cycle (module M00012, complete in this genome)
Step 1: Acetyl-CoA + Oxaloacetate <=> Citrate. Citrate + CoA <=> Acetyl-CoA + H2O + Oxaloacetate (R00351, EC 2.3.3.1, 2.3.3.5). Catalysed by citrate synthase: Rhom172_0651; 2-methylcitrate synthase: Rhom172_0098.
Step 2: Citrate <=> cis-Aconitate. Citrate <=> cis-Aconitate + H2O (R01325, EC 4.2.1.3). Catalysed by aconitate hydratase A / 2-methylisocitrate dehydratase: Rhom172_0782.
Step 3: cis-Aconitate <=> Isocitrate. Isocitrate <=> cis-Aconitate + H2O (R01900, EC 4.2.1.3). Catalysed by aconitate hydratase A / 2-methylisocitrate dehydratase: Rhom172_0782.
Step 4: Isocitrate => Glyoxylate. Isocitrate <=> Succinate + Glyoxylate (R00479, EC 4.1.3.1). Catalysed by isocitrate/methylisocitrate lyase: Rhom172_0626.
Step 5: Acetyl-CoA + Glyoxylate <=> (S)-Malate. (S)-Malate + CoA <=> Acetyl-CoA + H2O + Glyoxylate (R00472, EC 2.3.3.9). Catalysed by malate synthase: Rhom172_0711.
Step 6: (S)-Malate <=> Oxaloacetate. (S)-Malate + NAD+ <=> Oxaloacetate + NADH + H+ (R00342, EC 1.1.1.37). Catalysed by malate dehydrogenase: Rhom172_1954.

## Further reactions
- Acetyl-CoA => Acetoacetyl-CoA. 2 Acetyl-CoA <=> CoA + Acetoacetyl-CoA (R00238, EC 2.3.1.9). Catalysed by acetyl-CoA C-acetyltransferase: Rhom172_1528, Rhom172_1594.
- (R)-3-Hydroxybutanoyl-CoA => Crotonoyl-CoA. (R)-3-Hydroxybutanoyl-CoA <=> Crotonoyl-CoA + H2O (R03027, EC 4.2.1.55). Catalysed by 3-hydroxybutyryl-CoA dehydratase: Rhom172_2766.
- Hydrogen peroxide => Oxygen. 2 Hydrogen peroxide <=> Oxygen + 2 H2O (R00009, EC 1.11.1.6). Catalysed by catalase: Rhom172_2793.
- Glycine => L-Serine. 5,10-Methylenetetrahydrofolate + Glycine + H2O <=> Tetrahydrofolate + L-Serine (R00945, EC 2.1.2.1). Catalysed by glycine hydroxymethyltransferase: Rhom172_0125.
- Hydroxypyruvate => D-Glycerate. D-Glycerate + NAD+ <=> Hydroxypyruvate + NADH + H+ (R01388, EC 1.1.1.26). Catalysed by glyoxylate reductase: Rhom172_2151.
- Glycine => Ammonia. Glycine + Tetrahydrofolate + NAD+ <=> 5,10-Methylenetetrahydrofolate + Ammonia + CO2 + NADH + H+ (R01221, EC 1.4.1.27). Catalysed by glycine cleavage system P protein (glycine dehydrogenase): Rhom172_2675; dihydrolipoyl dehydrogenase: Rhom172_0892; glycine cleavage system T protein (aminomethyltransferase): Rhom172_1760; glycine cleavage system H protein: Rhom172_2207.
- 2-Oxoglutarate + Glyoxylate => 2-Hydroxy-3-oxoadipate. 2-Hydroxy-3-oxoadipate + CO2 <=> 2-Oxoglutarate + Glyoxylate (R00474, EC 2.2.1.5). Catalysed by multifunctional 2-oxoglutarate metabolism enzyme: Rhom172_2369.
- Glycolate <=> Glyoxylate. Glycolate + NAD+ <=> Glyoxylate + NADH + H+ (R00717, EC 1.1.1.26). Catalysed by glyoxylate reductase: Rhom172_2151.
- L-Glutamate => L-Glutamine. ATP + L-Glutamate + Ammonia <=> ADP + Orthophosphate + L-Glutamine (R00253, EC 6.3.1.2). Catalysed by glutamine synthetase: Rhom172_0725, Rhom172_1501.
- Hydroxypyruvate <=> 2-Hydroxy-3-oxopropanoate (R01394, EC 5.3.1.22). Catalysed by hydroxypyruvate isomerase: Rhom172_0421.
- D-Glycerate => 2-Phospho-D-glycerate. D-Glycerate + ATP <=> 2-Phospho-D-glycerate + ADP (R08572, EC 2.7.1.165). Catalysed by glycerate 2-kinase: Rhom172_1922.
- Acetate => Acetyl-CoA. ATP + Acetate + CoA <=> AMP + Diphosphate + Acetyl-CoA (R00235, EC 6.2.1.1). Catalysed by acetyl-CoA synthetase: Rhom172_1487, Rhom172_1557.
- 4-Hydroxy-2-oxoglutarate <=> Pyruvate + Glyoxylate (R00470, EC 4.1.3.42). Catalysed by 2-dehydro-3-deoxyphosphogluconate aldolase / (4S)-4-hydroxy-2-oxoglutarate aldolase: Rhom172_2277.

## Modules complete in this genome
- Glyoxylate cycle (M00012)
- Glycine cleavage system (M00621)
